One subsystem of iCV785 (rpazuki/Organisms-Of-Interest), a genome-scale metabolic model of an organism or community that the file does not name: 4 reactions and 5 genes.

1. ADENYL-KIN-RXN, EC 2.7.4.3
   AMP + ATP <=> 2 ADP  (cytosol)
   Genes: Rhimi1_1_269352 or (Rhimi1_1_195489 and Rhimi1_1_204017) or Rhimi1_1_286281

2. ADPREDUCT-RXN, EC 1.17.4.1
   ADP + a reduced thioredoxin => 2'-deoxyadenosine-5'-diphosphate + an oxidized thioredoxin + H2O  (cytosol)

3. DADPKIN-RXN, EC 2.7.4.6
   ATP + 2'-deoxyadenosine-5'-diphosphate => ADP + dATP  (cytosol)
   Genes: Rhimi1_1_203691

4. RXN0-747, EC 1.17.4.-
   ADP + a reduced glutaredoxin => 2'-deoxyadenosine-5'-diphosphate + an oxidized glutaredoxin + H2O  (cytosol)

Subsystem: PWY-6126-1